One subsystem of KBase model GCF_000155735.2, a genome-scale metabolic model of Octadecabacter arcticus 238: 8 reactions and 11 genes.
The model file names no subsystems; reactions are grouped by the subsystem or pathway that their identifiers have in BiGG, VMH, KEGG or MetaCyc, so a group may be only a fragment of its pathway.

1. ATP:4-amino-5-hydroxymethyl-2-methylpyrimidine 5-phosphotransferase, EC 2.7.1.49
   ATP + Toxopyrimidine <=> ADP + H+ + 4-Amino-5-phosphomethyl-2-methylpyrimidine  (cytosol)
   Genes: OA238_RS21880 and OA238_RS10140 and OA238_RS08710

2. ATP:4-amino-2-methyl-5-phosphomethylpyrimidine phosphotransferase, EC 2.7.4.7
   ATP + H+ + 4-Amino-5-phosphomethyl-2-methylpyrimidine <=> ADP + 4-Amino-2-methyl-5-diphosphomethylpyrimidine  (cytosol)
   Genes: OA238_RS21880 and OA238_RS10140 and OA238_RS08710

3. 2-methyl-4-amino-5-hydroxymethylpyrimidine-diphosphate:4-methyl-5-(2-phosphoethyl)-thiazole 2-methyl-4-aminopyridine-5-methenyltransferase, EC 2.5.1.3
   4-Methyl-5--2-phosphoethyl-thiazole + 4-Amino-2-methyl-5-diphosphomethylpyrimidine <=> PPi + Thiamine phosphate  (cytosol)
   Genes: OA238_RS10120 and OA238_RS08705 and OA238_RS21900

4. ATP:thiamin-phosphate phosphotransferase, EC 2.7.4.16
   ATP + H+ + Thiamine phosphate => ADP + TPP  (cytosol)

5. ATP:thiamine diphosphotransferase, EC 2.7.6.2
   ATP + Thiamin <=> AMP + TPP + H+  (cytosol)
   Genes: OA238_RS03905

6. glycine oxidase, EC 1.4.3.19
   Glycine => 3 H+ + Iminoglycine  (cytosol)
   Genes: OA238_RS21885 and OA238_RS10135

7. 1-Deoxy-D-xylulose-5-phosphate pyruvate-lyase (carboxylating), EC 2.2.1.7
   Pyruvate + H+ + Glyceraldehyde3-phosphate => CO2 + 1-deoxy-D-xylulose5-phosphate  (cytosol)
   Genes: OA238_RS25970

8. ATP:4-methyl-5-(2-hydroxyethyl)-thiazole 2-phosphotransferase, EC 2.7.1.50
   ATP + 4-Methyl-5--2-hydroxyethyl-thiazole <=> ADP + H+ + 4-Methyl-5--2-phosphoethyl-thiazole  (cytosol)
   Genes: OA238_RS08700

Subsystem: Thiamine metabolism